One subsystem of AGORA2 Escherichia coli DEC11E, a genome-scale metabolic model of Escherichia coli DEC11E, version 2.01: 133 reactions and 13 genes.

- 10-methyl-trans-undec-2-enoyl-ACP + H+ + NADH -> 10-methyl-undecanoyl-ACP + NAD+ in the cytosol. 10-methyl-trans-undec-2-enoyl-ACPNAD+ oxidoreductase (A-specific) (EC 1.3.1.9), encoded by BD12_RS16565.
- 10-methyl-undecanoyl-ACP + H+ + Malonyl-[acyl-carrier protein] -> 12-methyl-3-oxo-tridecanoyl-ACP + acyl carrier protein + CO2 in the cytosol. 10-methyl-undecanoyl-ACPmalonyl-[acyl-carrier-protein] C-acyltransferase (decarboxylating) (EC 2.3.1.41), encoded by BD12_RS17810 and BD12_RS17830.
- 12-methyl-3-oxo-tridecanoyl-ACP + H+ + NADPH <-> 12-methyl-3-hydroxy-tridecanoyl-ACP + NADP+ in the cytosol. 12-methyl-3-oxo-tridecanoyl-ACPNADP+ oxidoreductase (EC 1.1.1.100), encoded by BD12_RS01680 or BD12_RS17820.
- acyl carrier protein + CO2 + H2O + Myristoyl-ACP (n-C14:0ACP) + 2 NADP+ -> Dodecanoyl-ACP (n-C12:0ACP) + 3 H+ + Malonyl-[acyl-carrier protein] + 2 NADPH in the cytosol. Fatty-acyl-ACP synthase (n-C14:0ACP), reversed, no gene assigned.
- Dodecanoyl-ACP (n-C12:0ACP) + H+ + Malonyl-[acyl-carrier protein] -> 3-Oxotetradecanoyl-[acyl-carrier protein] + acyl carrier protein + CO2 in the cytosol. 3-oxoacyl-[acyl-carrier-protein] synthase (n-C14:0) (EC 2.3.1.41), encoded by (BD12_RS17830 and BD12_RS17810) or BD12_RS11285.
- 3-Oxotetradecanoyl-[acyl-carrier protein] + H+ + NADPH <-> (R)-3-Hydroxytetradecanoyl-[acyl-carrier protein] + NADP+ in the cytosol. 3-oxoacyl-[acyl-carrier-protein] reductase (n-C14:0) (EC 1.1.1.100), encoded by BD12_RS01680 or BD12_RS17820.
- (R)-3-Hydroxytetradecanoyl-[acyl-carrier protein] -> H2O + trans-Tetradec-2-enoyl-[acyl-carrier protein] in the cytosol. 3-hydroxyacyl-[acyl-carrier-protein] dehydratase (n-C14:0) (EC 4.2.1.59), no gene assigned.
- H+ + NADH + trans-Tetradec-2-enoyl-[acyl-carrier protein] -> Myristoyl-ACP (n-C14:0ACP) + NAD+ in the cytosol. enoyl-[acyl-carrier-protein] reductase (NADH) (n-C14:0) (EC 1.3.1.9), encoded by BD12_RS16565.
- H+ + Malonyl-[acyl-carrier protein] + Myristoyl-ACP (n-C14:0ACP) -> 3-Oxohexadecanoyl-[acyl-carrier protein] + acyl carrier protein + CO2 in the cytosol. 3-oxoacyl-[acyl-carrier-protein] synthase (n-C16:0) (EC 2.3.1.41), encoded by (BD12_RS17830 and BD12_RS17810) or BD12_RS11285.
- 3-Oxohexadecanoyl-[acyl-carrier protein] + H+ + NADPH <-> R-3-hydroxypalmitoyl-[acyl-carrier protein] + NADP+ in the cytosol. 3-oxoacyl-[acyl-carrier-protein] reductase (n-C16:0) (EC 1.1.1.100), encoded by BD12_RS17820 or BD12_RS01680.
- R-3-hydroxypalmitoyl-[acyl-carrier protein] -> H2O + trans-Hexadec-2-enoyl-[acyl-carrier protein] in the cytosol. 3-hydroxyacyl-[acyl-carrier-protein] dehydratase (n-C16:0) (EC 4.2.1.59), no gene assigned.
- H+ + NADH + trans-Hexadec-2-enoyl-[acyl-carrier protein] -> NAD+ + Palmitoyl-ACP (n-C16:0ACP) in the cytosol. enoyl-[acyl-carrier-protein] reductase (NADH) (n-C16:0) (EC 1.3.1.9), encoded by BD12_RS16565.
- H+ + Malonyl-[acyl-carrier protein] + Palmitoyl-ACP (n-C16:0ACP) -> 3-Oxooctadecanoyl-[acyl-carrier protein] + acyl carrier protein + CO2 in the cytosol. 3-oxoacyl-[acyl-carrier-protein] synthase (n-C18:0) (EC 2.3.1.41), encoded by BD12_RS17810 and BD12_RS17830.
- 3-Oxooctadecanoyl-[acyl-carrier protein] + H+ + NADPH <-> (R)-3-Hydroxyoctadecanoyl-[acyl-carrier protein] + NADP+ in the cytosol. 3-oxoacyl-[acyl-carrier-protein] reductase (n-C18:0) (EC 1.1.1.100), encoded by BD12_RS17820 or BD12_RS01680.
- (R)-3-Hydroxyoctadecanoyl-[acyl-carrier protein] -> H2O + trans-octadec-2-enoyl-[acyl-carrier protein] in the cytosol. 3-hydroxyacyl-[acyl-carrier-protein] dehydratase (n-C18:0) (EC 4.2.1.59), no gene assigned.
- H+ + NADH + trans-octadec-2-enoyl-[acyl-carrier protein] -> NAD+ + Octadecanoyl-ACP (n-C18:0ACP) in the cytosol. enoyl-[acyl-carrier-protein] reductase (NADH) (n-C18:0) (EC 1.3.1.9), encoded by BD12_RS16565.
- H+ + Malonyl-[acyl-carrier protein] + Octanoyl-ACP (n-C8:0ACP) -> 3-Oxodecanoyl-[acyl-carrier protein] + acyl carrier protein + CO2 in the cytosol. 3-oxoacyl-[acyl-carrier-protein] synthase (n-C10:0) (EC 2.3.1.41), encoded by (BD12_RS17830 and BD12_RS17810) or BD12_RS11285.
- 3-Oxodecanoyl-[acyl-carrier protein] + H+ + NADPH <-> (R)-3-Hydroxydecanoyl-[acyl-carrier protein] + NADP+ in the cytosol. 3-oxoacyl-[acyl-carrier-protein] reductase (n-C10:0) (EC 1.1.1.100), encoded by BD12_RS01680 or BD12_RS17820.
- (R)-3-Hydroxydecanoyl-[acyl-carrier protein] -> H2O + trans-Dec-2-enoyl-[acyl-carrier protein] in the cytosol. 3-hydroxyacyl-[acyl-carrier-protein] dehydratase (n-C10:0) (EC 4.2.1.59), no gene assigned.
- H+ + NADH + trans-Dec-2-enoyl-[acyl-carrier protein] -> Decanoyl-ACP (n-C10:0ACP) + NAD+ in the cytosol. enoyl-[acyl-carrier-protein] reductase (NADH) (n-C10:0) (EC 1.3.1.9), encoded by BD12_RS16565.
- Decanoyl-ACP (n-C10:0ACP) + H+ + Malonyl-[acyl-carrier protein] -> 3-Oxododecanoyl-[acyl-carrier protein] + acyl carrier protein + CO2 in the cytosol. 3-oxoacyl-[acyl-carrier-protein] synthase (n-C12:0) (EC 2.3.1.41), encoded by (BD12_RS17830 and BD12_RS17810) or BD12_RS11285.
- 3-Oxododecanoyl-[acyl-carrier protein] + H+ + NADPH <-> (R)-3-Hydroxydodecanoyl-[acyl-carrier protein] + NADP+ in the cytosol. 3-oxoacyl-[acyl-carrier-protein] reductase (n-C12:0) (EC 1.1.1.100), encoded by BD12_RS01680 or BD12_RS17820.
- (R)-3-Hydroxydodecanoyl-[acyl-carrier protein] -> H2O + trans-Dodec-2-enoyl-[acyl-carrier protein] in the cytosol. 3-hydroxyacyl-[acyl-carrier-protein] dehydratase (n-C12:0) (EC 4.2.1.59), no gene assigned.
- H+ + NADH + trans-Dodec-2-enoyl-[acyl-carrier protein] -> Dodecanoyl-ACP (n-C12:0ACP) + NAD+ in the cytosol. enoyl-[acyl-carrier-protein] reductase (NADH) (n-C12:0) (EC 1.3.1.9), encoded by BD12_RS16565.
- 10-methyl-dodecanoyl-ACP + H+ + Malonyl-[acyl-carrier protein] -> 12-methyl-3-oxo-tetra-decanoyl-ACP + acyl carrier protein + CO2 in the cytosol. 10-methyl-dodecanoyl-ACPmalonyl-[acyl-carrier-protein] C-acyltransferase (decarboxylating) (EC 2.3.1.41), encoded by BD12_RS17830 and BD12_RS17810.
- 12-methyl-3-oxo-tetra-decanoyl-ACP + H+ + NADPH <-> 12-methyl-3-hydroxy-tetra-decanoyl-ACP + NADP+ in the cytosol. 12-methyl-3-oxo-tetra-decanoyl-ACPNADP+ oxidoreductase (EC 1.1.1.100), encoded by BD12_RS17820 or BD12_RS01680.
- 12-methyl-3-hydroxy-tetra-decanoyl-ACP -> 12-methyl-trans-tetra-dec-2-enoyl-ACP + H2O in the cytosol. 12-methyl-3-hydroxy-tetra-decanoyl-ACP hydro-lyase (EC 4.2.1.59), no gene assigned.
- 12-methyl-trans-tetra-dec-2-enoyl-ACP + H+ + NADH -> 12-methyl-tetra-decanoyl-ACP + NAD+ in the cytosol. 12-methyl-trans-tetra-dec-2-enoyl-ACPNAD+ oxidoreductase (A-specific) (EC 1.3.1.9), encoded by BD12_RS16565.
- 12-methyl-tetra-decanoyl-ACP + H+ + Malonyl-[acyl-carrier protein] -> 14-methyl-3-oxo-hexa-decanoyl-ACP + acyl carrier protein + CO2 in the cytosol. 12-methyl-tetra-decanoyl-ACPmalonyl-[acyl-carrier-protein] C-acyltransferase (decarboxylating) (EC 2.3.1.41), encoded by BD12_RS17810 and BD12_RS17830.
- 14-methyl-3-oxo-hexa-decanoyl-ACP + H+ + NADPH <-> 14-methyl-3-hydroxy-hexa-decanoyl-ACP + NADP+ in the cytosol. 14-methyl-3-oxo-hexa-decanoyl-ACPNADP+ oxidoreductase (EC 1.1.1.100), encoded by BD12_RS17820 or BD12_RS01680.
- 14-methyl-3-hydroxy-hexa-decanoyl-ACP -> 14-methyl-trans-hexa-dec-2-enoyl-ACP + H2O in the cytosol. 14-methyl-3-hydroxy-hexa-decanoyl-ACP hydro-lyase (EC 4.2.1.59), no gene assigned.
- 14-methyl-trans-hexa-dec-2-enoyl-ACP + H+ + NADH -> 14-methyl-hexa-decanoyl-ACP + NAD+ in the cytosol. 14-methyl-trans-hexa-dec-2-enoyl-ACPNAD+ oxidoreductase (A-specific) (EC 1.3.1.9), encoded by BD12_RS16565.
- 11-methyl-dodecanoyl-ACP + H+ + Malonyl-[acyl-carrier protein] -> 13-methyl-3-oxo-tetra-decanoyl-ACP + acyl carrier protein + CO2 in the cytosol. 11-methyl-dodecanoyl-ACPmalonyl-[acyl-carrier-protein] C-acyltransferase (decarboxylating) (EC 2.3.1.41), encoded by BD12_RS17810 and BD12_RS17830.
- 13-methyl-3-oxo-tetra-decanoyl-ACP + H+ + NADPH <-> 13-methyl-3-hydroxy-tetra-decanoyl-ACP + NADP+ in the cytosol. 13-methyl-3-oxo-tetra-decanoyl-ACPNADP+ oxidoreductase (EC 1.1.1.100), encoded by BD12_RS17820 or BD12_RS01680.
- 13-methyl-3-hydroxy-tetra-decanoyl-ACP -> 13-methyl-trans-tetra-dec-2-enoyl-ACP + H2O in the cytosol. 13-methyl-3-hydroxy-tetra-decanoyl-ACP hydro-lyase (EC 4.2.1.59), no gene assigned.
- 13-methyl-trans-tetra-dec-2-enoyl-ACP + H+ + NADH -> 13-methyl-tetra-decanoyl-ACP + NAD+ in the cytosol. 13-methyl-trans-tetra-dec-2-enoyl-ACPNAD+ oxidoreductase (A-specific) (EC 1.3.1.9), encoded by BD12_RS16565.
- 13-methyl-tetra-decanoyl-ACP + H+ + Malonyl-[acyl-carrier protein] -> 15-methyl-3-oxo-hexa-decanoyl-ACP + acyl carrier protein + CO2 in the cytosol. 13-methyl-tetra-decanoyl-ACPmalonyl-[acyl-carrier-protein] C-acyltransferase (decarboxylating) (EC 2.3.1.41), encoded by BD12_RS17810 and BD12_RS17830.
- 15-methyl-3-oxo-hexa-decanoyl-ACP + H+ + NADPH <-> 15-methyl-3-hydroxy-hexa-decanoyl-ACP + NADP+ in the cytosol. 15-methyl-3-oxo-hexa-decanoyl-ACPNADP+ oxidoreductase (EC 1.1.1.100), encoded by BD12_RS01680 or BD12_RS17820.
- 15-methyl-3-hydroxy-hexa-decanoyl-ACP -> 15-methyl-trans-hexa-dec-2-enoyl-ACP + H2O in the cytosol. 15-methyl-3-hydroxy-hexa-decanoyl-ACP hydro-lyase (EC 4.2.1.59), no gene assigned.
- 15-methyl-trans-hexa-dec-2-enoyl-ACP + H+ + NADH -> 15-methyl-hexa-decanoyl-ACP + NAD+ in the cytosol. 15-methyl-trans-hexa-dec-2-enoyl-ACPNAD+ oxidoreductase (A-specific) (EC 1.3.1.9), encoded by BD12_RS16565.
- 12-methyl-tridecanoyl-ACP + H+ + Malonyl-[acyl-carrier protein] -> 14-methyl-3-oxo-pentadecanoyl-ACP + acyl carrier protein + CO2 in the cytosol. 12-methyl-tridecanoyl-ACPmalonyl-[acyl-carrier-protein] C-acyltransferase (decarboxylating) (EC 2.3.1.41), encoded by BD12_RS17810 and BD12_RS17830.
- 14-methyl-3-oxo-pentadecanoyl-ACP + H+ + NADPH <-> 14-methyl-3-hydroxy-pentadecanoyl-ACP + NADP+ in the cytosol. 14-methyl-3-oxo-pentadecanoyl-ACPNADP+ oxidoreductase (EC 1.1.1.100), encoded by BD12_RS17820 or BD12_RS01680.
- 2-methylpropionyl-ACP,isobutyryl-ACP + H+ + Malonyl-[acyl-carrier protein] -> 4-methyl-3-oxo-pentanoyl-ACP + acyl carrier protein + CO2 in the cytosol. 2-methylpropionyl-ACPmalonyl-[acyl-carrier-protein] C-acyltransferase (decarboxylating) (EC 2.3.1.41), encoded by BD12_RS17810 and BD12_RS17830.
- 4-methyl-3-oxo-pentanoyl-ACP + H+ + NADPH <-> 4-methyl-3-hydroxy-pentanoyl-ACP + NADP+ in the cytosol. 4-methyl-3-oxo-pentanoyl-ACPNADP+ oxidoreductase (EC 1.1.1.100), encoded by BD12_RS17820 or BD12_RS01680.
- 3-methylbutanoyl-ACP,isovaleryl-ACP + H+ + Malonyl-[acyl-carrier protein] -> 5-methyl-3-oxo-hexanoyl-ACP + acyl carrier protein + CO2 in the cytosol. 3-methylbutanoyl-ACPmalonyl-[acyl-carrier-protein] C-acyltransferase (decarboxylating) (EC 2.3.1.41), encoded by BD12_RS17810 and BD12_RS17830.
- 5-methyl-3-oxo-hexanoyl-ACP + H+ + NADPH <-> 5-methyl-3-hydroxy-hexanoyl-ACP + NADP+ in the cytosol. 5-methyl-3-oxo-hexanoyl-ACPNADP+ oxidoreductase (EC 1.1.1.100), encoded by BD12_RS01680 or BD12_RS17820.
- 5-methyl-3-hydroxy-hexanoyl-ACP -> 5-methyl-trans-hex-2-enoyl-ACP + H2O in the cytosol. 5-methyl-3-hydroxy-hexanoyl-ACP hydro-lyase (EC 4.2.1.59), no gene assigned.
- 5-methyl-trans-hex-2-enoyl-ACP + H+ + NADH -> 5-methyl-hexanoyl-ACP + NAD+ in the cytosol. 5-methyl-trans-hex-2-enoyl-ACPNAD+ oxidoreductase (A-specific) (EC 1.3.1.9), encoded by BD12_RS16565.
- 5-methyl-hexanoyl-ACP + H+ + Malonyl-[acyl-carrier protein] -> 7-methyl-3-oxo-octanoyl-ACP + acyl carrier protein + CO2 in the cytosol. 5-methyl-hexanoyl-ACPmalonyl-[acyl-carrier-protein] C-acyltransferase (decarboxylating) (EC 2.3.1.41), encoded by BD12_RS17830 and BD12_RS17810.
- 7-methyl-3-oxo-octanoyl-ACP + H+ + NADPH <-> 7-methyl-3-hydroxy-octanoyl-ACP + NADP+ in the cytosol. 7-methyl-3-oxo-octanoyl-ACPNADP+ oxidoreductase (EC 1.1.1.100), encoded by BD12_RS17820 or BD12_RS01680.
- 7-methyl-3-hydroxy-octanoyl-ACP -> 7-methyl-trans-oct-2-enoyl-ACP + H2O in the cytosol. 7-methyl-3-hydroxy-octanoyl-ACP hydro-lyase (EC 4.2.1.59), no gene assigned.
- 7-methyl-trans-oct-2-enoyl-ACP + H+ + NADH -> 7-methyl-octanoyl-ACP + NAD+ in the cytosol. 7-methyl-trans-oct-2-enoyl-ACPNAD+ oxidoreductase (A-specific) (EC 1.3.1.9), encoded by BD12_RS16565.
- 7-methyl-octanoyl-ACP + H+ + Malonyl-[acyl-carrier protein] -> 9-methyl-3-oxo-decanoyl-ACP + acyl carrier protein + CO2 in the cytosol. 7-methyl-octanoyl-ACPmalonyl-[acyl-carrier-protein] C-acyltransferase (decarboxylating) (EC 2.3.1.41), encoded by BD12_RS17830 and BD12_RS17810.
- 9-methyl-3-oxo-decanoyl-ACP + H+ + NADPH <-> 9-methyl-3-hydroxy-decanoyl-ACP + NADP+ in the cytosol. 9-methyl-3-oxo-decanoyl-ACPNADP+ oxidoreductase (EC 1.1.1.100), encoded by BD12_RS17820 or BD12_RS01680.
- 9-methyl-3-hydroxy-decanoyl-ACP -> 9-methyl-trans-dec-2-enoyl-ACP + H2O in the cytosol. 9-methyl-3-hydroxy-decanoyl-ACP hydro-lyase (EC 4.2.1.59), no gene assigned.
- 9-methyl-trans-dec-2-enoyl-ACP + H+ + NADH -> 9-methyl-decanoyl-ACP + NAD+ in the cytosol. 9-methyl-trans-dec-2-enoyl-ACPNAD+ oxidoreductase (A-specific) (EC 1.3.1.9), encoded by BD12_RS16565.
- 9-methyl-decanoyl-ACP + H+ + Malonyl-[acyl-carrier protein] -> 11-methyl-3-oxo-dodecanoyl-ACP + acyl carrier protein + CO2 in the cytosol. 9-methyl-decanoyl-ACPmalonyl-[acyl-carrier-protein] C-acyltransferase (decarboxylating) (EC 2.3.1.41), encoded by BD12_RS17810 and BD12_RS17830.
- 11-methyl-3-oxo-dodecanoyl-ACP + H+ + NADPH <-> 11-methyl-3-hydroxy-dodecanoyl-ACP + NADP+ in the cytosol. 11-methyl-3-oxo-dodecanoyl-ACPNADP+ oxidoreductase (EC 1.1.1.100), encoded by BD12_RS01680 or BD12_RS17820.
- 11-methyl-3-hydroxy-dodecanoyl-ACP -> 11-methyl-trans-dodec-2-enoyl-ACP + H2O in the cytosol. 11-methyl-3-hydroxy-dodecanoyl-ACP hydro-lyase (EC 4.2.1.59), no gene assigned.
- 11-methyl-trans-dodec-2-enoyl-ACP + H+ + NADH -> 11-methyl-dodecanoyl-ACP + NAD+ in the cytosol. 11-methyl-trans-dodec-2-enoyl-ACPNAD+ oxidoreductase (A-specific) (EC 1.3.1.9), encoded by BD12_RS16565.
- 2-methylbutanoyl-ACP,2-methylbutyryl-ACP + H+ + Malonyl-[acyl-carrier protein] -> 4-methyl-3-oxo-hexanoyl-ACP + acyl carrier protein + CO2 in the cytosol. 4-methyl-3-oxo-hexanoyl-ACPmalonyl-[acyl-carrier-protein] C-acyltransferase (decarboxylating) (EC 2.3.1.41), encoded by BD12_RS17810 and BD12_RS17830.
- 4-methyl-3-oxo-hexanoyl-ACP + H+ + NADPH <-> 4-methyl-3-hydroxy-hexanoyl-ACP + NADP+ in the cytosol. 4-methyl-3-oxo-hexanoyl-ACPNADP+ oxidoreductase (EC 1.1.1.100), encoded by BD12_RS01680 or BD12_RS17820.
- 4-methyl-3-hydroxy-hexanoyl-ACP -> 4-methyl-trans-hex-2-enoyl-ACP + H2O in the cytosol. 4-methyl-3-hydroxy-hexanoyl-ACP hydro-lyase (EC 4.2.1.59), no gene assigned.
- 4-methyl-trans-hex-2-enoyl-ACP + H+ + NADH -> 4-methyl-hexanoyl-ACP + NAD+ in the cytosol. 4-methyl-trans-hex-2-enoyl-ACPNAD+ oxidoreductase (A-specific) (EC 1.3.1.9), encoded by BD12_RS16565.
- 4-methyl-hexanoyl-ACP + H+ + Malonyl-[acyl-carrier protein] -> 6-methyl-3-oxo-octanoyl-ACP + acyl carrier protein + CO2 in the cytosol. 4-methyl-hexanoyl-ACPmalonyl-[acyl-carrier-protein] C-acyltransferase (decarboxylating) (EC 2.3.1.41), encoded by BD12_RS17830 and BD12_RS17810.
- 6-methyl-3-oxo-octanoyl-ACP + H+ + NADPH <-> 6-methyl-3-hydroxy-octanoyl-ACP + NADP+ in the cytosol. 6-methyl-3-oxo-octanoyl-ACPNADP+ oxidoreductase (EC 1.1.1.100), encoded by BD12_RS17820 or BD12_RS01680.
- 6-methyl-3-hydroxy-octanoyl-ACP -> 6-methyl-trans-oct-2-enoyl-ACP + H2O in the cytosol. 6-methyl-3-hydroxy-octanoyl-ACP hydro-lyase (EC 4.2.1.59), no gene assigned.
- 6-methyl-trans-oct-2-enoyl-ACP + H+ + NADH -> 6-methyl-octanoyl-ACP + NAD+ in the cytosol. 6-methyl-trans-oct-2-enoyl-ACPNAD+ oxidoreductase (A-specific) (EC 1.3.1.9), encoded by BD12_RS16565.
- 6-methyl-octanoyl-ACP + H+ + Malonyl-[acyl-carrier protein] -> 8-methyl-3-oxo-decanoyl-ACP + acyl carrier protein + CO2 in the cytosol. 6-methyl-octanoyl-ACPmalonyl-[acyl-carrier-protein] C-acyltransferase (decarboxylating) (EC 2.3.1.41), encoded by BD12_RS17830 and BD12_RS17810.
- 8-methyl-3-oxo-decanoyl-ACP + H+ + NADPH <-> 8-methyl-3-hydroxy-decanoyl-ACP + NADP+ in the cytosol. 8-methyl-3-oxo-decanoyl-ACPNADP+ oxidoreductase (EC 1.1.1.100), encoded by BD12_RS01680 or BD12_RS17820.
- 8-methyl-3-hydroxy-decanoyl-ACP -> 8-methyl-trans-dec-2-enoyl-ACP + H2O in the cytosol. 8-methyl-3-hydroxy-decanoyl-ACP hydro-lyase (EC 4.2.1.59), no gene assigned.
- 8-methyl-trans-dec-2-enoyl-ACP + H+ + NADH -> 8-methyl-decanoyl-ACP + NAD+ in the cytosol. 8-methyl-trans-dec-2-enoyl-ACPNAD+ oxidoreductase (A-specific) (EC 1.3.1.9), encoded by BD12_RS16565.
- 8-methyl-decanoyl-ACP + H+ + Malonyl-[acyl-carrier protein] -> 10-methyl-3-oxo-dodecanoyl-ACP + acyl carrier protein + CO2 in the cytosol. 8-methyl-decanoyl-ACPmalonyl-[acyl-carrier-protein] C-acyltransferase (decarboxylating) (EC 2.3.1.41), encoded by BD12_RS17830 and BD12_RS17810.
- 10-methyl-3-oxo-dodecanoyl-ACP + H+ + NADPH <-> 10-methyl-3-hydroxy-dodecanoyl-ACP + NADP+ in the cytosol. 10-methyl-3-oxo-dodecanoyl-ACPNADP+ oxidoreductase (EC 1.1.1.100), encoded by BD12_RS17820 or BD12_RS01680.
- 10-methyl-3-hydroxy-dodecanoyl-ACP -> 10-methyl-trans-dodec-2-enoyl-ACP + H2O in the cytosol. 10-methyl-3-hydroxy-dodecanoyl-ACP hydro-lyase (EC 4.2.1.59), no gene assigned.
- 10-methyl-trans-dodec-2-enoyl-ACP + H+ + NADH -> 10-methyl-dodecanoyl-ACP + NAD+ in the cytosol. 10-methyl-trans-dodec-2-enoyl-ACPNAD+ oxidoreductase (A-specific) (EC 1.3.1.9), encoded by BD12_RS16565.
- 4-methyl-pentanoyl-ACP + H+ + Malonyl-[acyl-carrier protein] -> 6-methyl-3-oxo-heptanoyl-ACP + acyl carrier protein + CO2 in the cytosol. 4-methyl-pentanoyl-ACPmalonyl-[acyl-carrier-protein] C-acyltransferase (decarboxylating) (EC 2.3.1.41), encoded by BD12_RS17810 and BD12_RS17830.
- 6-methyl-3-oxo-heptanoyl-ACP + H+ + NADPH <-> 6-methyl-3-hydroxy-heptanoyl-ACP + NADP+ in the cytosol. 6-methyl-3-oxo-heptanoyl-ACPNADP+ oxidoreductase (EC 1.1.1.100), encoded by BD12_RS01680 or BD12_RS17820.
- Butyryl-ACP (n-C4:0ACP) + H+ + Malonyl-[acyl-carrier protein] -> 3-Oxohexanoyl-[acyl-carrier protein] + acyl carrier protein + CO2 in the cytosol. 3-oxoacyl-[acyl-carrier-protein] synthase (n-C6:0) (EC 2.3.1.41), encoded by (BD12_RS17810 and BD12_RS17830) or BD12_RS11285.
- 3-Oxohexanoyl-[acyl-carrier protein] + H+ + NADPH <-> (R)-3-Hydroxyhexanoyl-[acyl-carrier protein] + NADP+ in the cytosol. 3-oxoacyl-[acyl-carrier-protein] reductase (n-C6:0) (EC 1.1.1.100), encoded by BD12_RS01680 or BD12_RS17820.
- (R)-3-Hydroxyhexanoyl-[acyl-carrier protein] -> H2O + trans-Hex-2-enoyl-[acyl-carrier protein] in the cytosol. 3-hydroxyacyl-[acyl-carrier-protein] dehydratase (n-C6:0) (EC 4.2.1.59), no gene assigned.
- H+ + NADH + trans-Hex-2-enoyl-[acyl-carrier protein] -> Hexanoyl-ACP (n-C6:0ACP) + NAD+ in the cytosol. enoyl-[acyl-carrier-protein] reductase (NADH) (n-C6:0) (EC 1.3.1.9), encoded by BD12_RS16565.
- H+ + Hexanoyl-ACP (n-C6:0ACP) + Malonyl-[acyl-carrier protein] -> 3-Oxooctanoyl-[acyl-carrier protein] + acyl carrier protein + CO2 in the cytosol. 3-oxoacyl-[acyl-carrier-protein] synthase (n-C8:0) (EC 2.3.1.41), encoded by (BD12_RS17830 and BD12_RS17810) or BD12_RS11285.
- 3-Oxooctanoyl-[acyl-carrier protein] + H+ + NADPH <-> (R)-3-Hydroxyoctanoyl-[acyl-carrier protein] + NADP+ in the cytosol. 3-oxoacyl-[acyl-carrier-protein] reductase (n-C8:0) (EC 1.1.1.100), encoded by BD12_RS01680 or BD12_RS17820.
- (R)-3-Hydroxyoctanoyl-[acyl-carrier protein] -> H2O + trans-Oct-2-enoyl-[acyl-carrier protein] in the cytosol. 3-hydroxyacyl-[acyl-carrier-protein] dehydratase (n-C8:0) (EC 4.2.1.59), no gene assigned.
- H+ + NADH + trans-Oct-2-enoyl-[acyl-carrier protein] -> NAD+ + Octanoyl-ACP (n-C8:0ACP) in the cytosol. enoyl-[acyl-carrier-protein] reductase (NADH) (n-C8:0) (EC 1.3.1.9), encoded by BD12_RS16565.
- 6-methyl-heptanoyl-ACP + H+ + Malonyl-[acyl-carrier protein] -> 8-methyl-3-oxo-nonanoyl-ACP + acyl carrier protein + CO2 in the cytosol. 6-methyl-heptanoyl-ACPmalonyl-[acyl-carrier-protein] C-acyltransferase (decarboxylating) (EC 2.3.1.41), encoded by BD12_RS17830 and BD12_RS17810.
- 8-methyl-3-oxo-nonanoyl-ACP + H+ + NADPH <-> 8-methyl-3-hydroxy-nonanoyl-ACP + NADP+ in the cytosol. 8-methyl-3-oxo-nonanoyl-ACPNADP+ oxidoreductase (EC 1.1.1.100), encoded by BD12_RS01680 or BD12_RS17820.
- 8-methyl-nonanoyl-ACP + H+ + Malonyl-[acyl-carrier protein] -> 10-methyl-3-oxo-undecanoyl-ACP + acyl carrier protein + CO2 in the cytosol. 8-methyl-nonanoyl-ACPmalonyl-[acyl-carrier-protein] C-acyltransferase (decarboxylating) (EC 2.3.1.41), encoded by BD12_RS17830 and BD12_RS17810.
- 10-methyl-3-oxo-undecanoyl-ACP + H+ + NADPH <-> 10-methyl-3-hydroxy-undecanoyl-ACP + NADP+ in the cytosol. 10-methyl-3-oxo-undecanoyl-ACPNADP+ oxidoreductase (EC 1.1.1.100), encoded by BD12_RS01680 or BD12_RS17820.
- Acetyl-ACP + H+ + Malonyl-[acyl-carrier protein] -> acyl carrier protein + Acetoacetyl-ACP + CO2 in the cytosol. beta-ketoacyl-ACP synthase (EC 2.3.1.41), encoded by (BD12_RS17810 and BD12_RS17830) or BD12_RS11285.
- Acetoacetyl-ACP + H+ + NADPH <-> (3R)-3-Hydroxyacyl-[acyl-carrier protein] + NADP+ in the cytosol. 3-oxoacyl-[acyl-carrier-protein] reductase (n-C4:0) (EC 1.1.1.100), encoded by BD12_RS01680 or BD12_RS17820.
- (3R)-3-Hydroxyacyl-[acyl-carrier protein] -> But-2-enoyl-[acyl-carrier protein] + H2O in the cytosol. 3-hydroxyacyl-[acyl-carrier-protein] dehydratase (n-C4:0) (EC 4.2.1.59), no gene assigned.
- But-2-enoyl-[acyl-carrier protein] + H+ + NADH -> Butyryl-ACP (n-C4:0ACP) + NAD+ in the cytosol. enoyl-[acyl-carrier-protein] reductase (NADH) (n-C4:0) (EC 1.3.1.9), encoded by BD12_RS16565.
- 12-methyl-trans-tridec-2-enoyl-ACP + H+ + NADH -> 12-methyl-tridecanoyl-ACP + NAD+ in the cytosol. 12-methyl-trans-tridec-2-enoyl-ACPNAD+ oxidoreductase (A-specific) (EC 1.3.1.9), encoded by BD12_RS16565.
- 14-methyl-trans-pentadec-2-enoyl-ACP + H+ + NADH -> 14-methyl-pentadecanoyl-ACP + NAD+ in the cytosol. 14-methyl-trans-pentadec-2-enoyl-ACPNAD+ oxidoreductase (A-specific) (EC 1.3.1.9), encoded by BD12_RS16565.
- 4-methyl-trans-pent-2-enoyl-ACP + H+ + NADH -> 4-methyl-pentanoyl-ACP + NAD+ in the cytosol. 4-methyl-trans-pent-2-enoyl-ACPNAD+ oxidoreductase (A-specific) (EC 1.3.1.9), encoded by BD12_RS16565.
- 6-methyl-trans-hept-2-enoyl-ACP + H+ + NADH -> 6-methyl-heptanoyl-ACP + NAD+ in the cytosol. 6-methyl-trans-hept-2-enoyl-ACPNAD+ oxidoreductase (A-specific) (EC 1.3.1.9), encoded by BD12_RS16565.
- 8-methyl-trans-non-2-enoyl-ACP + H+ + NADH -> 8-methyl-nonanoyl-ACP + NAD+ in the cytosol. 8-methyl-trans-non-2-enoyl-ACPNAD+ oxidoreductase (A-specific) (EC 1.3.1.9), encoded by BD12_RS16565.
- 2-Methylprop-2-enoyl-CoA + H2O -> (S)-3-Hydroxyisobutyryl-CoA in the cytosol. 3-hydroxyacyl-CoA dehydratase (3-hydroxyisobutyryl-CoA) (EC 4.2.1.17), encoded by BD12_RS11205.
- (R)-3-hydroxybutanoyl-CoA(4-) <-> crotonoyl-CoA(4-) + H2O in the cytosol. 3-hydroxyacyl-CoA ((R)-3-hydroxybutanoyl-CoA) (EC 4.2.1.55), encoded by BD12_RS01690.
- (S)-3-hydroxybutanoyl-CoA(4-) <-> crotonoyl-CoA(4-) + H2O in the cytosol. 3-hydroxyacyl-CoA dehydratase (3-hydroxybutanoyl-CoA) (EC 4.2.1.17), encoded by BD12_RS11205.
- 2-methylcrotonoyl-CoA(4-) + H2O <-> (2S,3S)-3-hydroxy-2-methylbutanoyl-CoA(4-) in the cytosol. 2-Methylprop-2-enoyl-CoA (2-Methylbut-2-enoyl-CoA) (EC 4.2.1.17), encoded by BD12_RS11205.
- (2S,3S)-3-hydroxy-2-methylbutanoyl-CoA(4-) + NAD+ <-> 2-methylacetoacetyl-CoA(4-) + H+ + NADH in the cytosol. 3-hydroxyacyl-CoA dehydrogenase (2-Methylacetoacetyl-CoA) (EC 1.1.1.35), encoded by (BD12_RS11205 and unknown gene) or BD12_RS11205.
- ATP + CoA + tetradecanoate (n-C14:0) -> AMP + Diphosphate + Tetradecanoyl-CoA (n-C14:0CoA) in the cytosol. Fatty-Acid- Coenzyme A Ligase (Tetradecanoate) (EC 6.2.1.3), encoded by BD12_RS07735 or WP_001295492.1 or BD12_RS14515.
- ATP + CoA + Hexadecanoate (n-C16:0) -> AMP + Palmitoyl-CoA (n-C16:0CoA) + Diphosphate in the cytosol. C160 Fatty Acid Activation (EC 6.2.1.3), encoded by BD12_RS14515 or WP_001295492.1 or BD12_RS07735.
- ATP + CoA + Hexadecenoate (n-C16:1) <-> AMP + Hexadecenoyl-CoA (n-C16:1CoA) + Diphosphate in the cytosol. Fatty-Acid- Coenzyme A Ligase (Hexadecenoate), encoded by BD12_RS07735 or WP_001295492.1 or BD12_RS14515.
- ATP + CoA + octadecanoate (n-C18:0) -> AMP + Diphosphate + Stearoyl-CoA (n-C18:0CoA) in the cytosol. C180 Fatty Acid Activation (EC 6.2.1.3), encoded by BD12_RS07735 or BD12_RS14515 or WP_001295492.1.
- ATP + CoA + octadecenoate (n-C18:1) -> AMP + Octadecenoyl-CoA (n-C18:1CoA) + Diphosphate in the cytosol. C181 Fatty Acid Activation (EC 6.2.1.3), encoded by BD12_RS07735 or BD12_RS14515 or WP_001295492.1.
- ATP + CoA + Fatty acid (Anteiso-C15:0) <-> fa4coa,Anteiso-C15:0 CoA Anteisopentadecanoyl-CoA + AMP + Diphosphate in the cytosol. fatty-acid--CoA ligase (ANTEISO15) (EC 6.2.1.3), encoded by BD12_RS07735 or WP_001295492.1 or BD12_RS14515.
- ATP + CoA + Fatty acid (Anteiso-C17:0) <-> fa12coa,Anteiso-C17:0 CoA Anteisoheptadecanoyl-CoA + AMP + Diphosphate in the cytosol. fatty-acid--CoA ligase (ANTEISO17) (EC 6.2.1.3), encoded by BD12_RS07735 or BD12_RS14515 or WP_001295492.1.
- ATP + CoA + Fatty acid (Iso-C14:0) <-> AMP + fa1coa,Iso-C14:0 CoA Isotetradecanoyl-CoA + Diphosphate in the cytosol. fatty-acid--CoA ligase (ISO14) (EC 6.2.1.3), encoded by BD12_RS07735 or BD12_RS14515 or WP_001295492.1.
- ATP + CoA + Fatty acid (Iso-C15:0) <-> AMP + fa3coa,Iso-C15:0 CoA Isopentadecanoyl-CoA + Diphosphate in the cytosol. fatty-acid--CoA ligase (ISO15) (EC 6.2.1.3), encoded by BD12_RS14515 or WP_001295492.1 or BD12_RS07735.
- ATP + CoA + Fatty acid (iso-C16:0) <-> AMP + fa6coa,Iso-C16:0 CoA Isohexadecanoyl-CoA + Diphosphate in the cytosol. fatty-acid--CoA ligase (ISO16) (EC 6.2.1.3), encoded by BD12_RS07735 or BD12_RS14515 or WP_001295492.1.
- ATP + CoA + Fatty acid (Iso-C17:0) <-> AMP + fa11coa, Iso-C17:0 CoA Isoheptadecanoyl-CoA + Diphosphate in the cytosol. fatty-acid--CoA ligase (ISO17) (EC 6.2.1.3), encoded by BD12_RS07735 or WP_001295492.1 or BD12_RS14515.
- Acetoacetyl-CoA + H+ + NADH <-> (S)-3-hydroxybutanoyl-CoA(4-) + NAD+ in the cytosol. 3-hydroxyacyl-CoA dehydrogenase (acetoacetyl-CoA) (EC 1.1.1.35), encoded by (BD12_RS11205 and unknown gene) or BD12_RS11205.
- 3-Oxohexanoyl-CoA + H+ + NADH <-> (S)-3-Hydroxyhexanoyl-CoA + NAD+ in the cytosol. 3-hydroxyacyl-CoA dehydrogenase (3-oxohexanoyl-CoA) (EC 1.1.1.35), encoded by (unknown gene and BD12_RS11205) or BD12_RS11205.
- 3-Oxooctanoyl-CoA + H+ + NADH <-> (S)-3-Hydroxyoctanoyl-CoA + NAD+ in the cytosol. 3-hydroxyacyl-CoA dehydrogenase (3-oxooctanoyl-CoA) (EC 1.1.1.35), encoded by (BD12_RS11205 and unknown gene) or BD12_RS11205.
- (S)-3-Hydroxyoctanoyl-CoA <-> H2O + trans-Oct-2-enoyl-CoA in the cytosol. 3-hydroxyacyl-CoA dehydratase (3-hydroxyoctanoyl-CoA) (EC 4.2.1.17), encoded by BD12_RS11205.
- 3-Oxodecanoyl-CoA + H+ + NADH <-> (S)-3-Hydroxydecanoyl-CoA + NAD+ in the cytosol. 3-hydroxyacyl-CoA dehydrogenase (3-oxodecanoyl-CoA) (EC 1.1.1.35), encoded by (unknown gene and BD12_RS11205) or BD12_RS11205.
- (S)-3-Hydroxydecanoyl-CoA <-> trans-Dec-2-enoyl-CoA + H2O in the cytosol. 3-hydroxyacyl-CoA dehydratase (3-hydroxydecanoyl-CoA) (EC 4.2.1.17), encoded by BD12_RS11205.
- 3-Oxododecanoyl-CoA + H+ + NADH <-> (S)-3-Hydroxydodecanoyl-CoA + NAD+ in the cytosol. 3-hydroxyacyl-CoA dehydrogenase (3-oxododecanoyl-CoA) (EC 1.1.1.35), encoded by (BD12_RS11205 and unknown gene) or BD12_RS11205.
- (S)-3-Hydroxydodecanoyl-CoA <-> trans-Dodec-2-enoyl-CoA + H2O in the cytosol. 3-hydroxyacyl-CoA dehydratase (3-hydroxydodecanoyl-CoA) (EC 4.2.1.17), encoded by BD12_RS11205.
- 3-Oxotetradecanoyl-CoA + H+ + NADH <-> (S)-3-Hydroxytetradecanoyl-CoA + NAD+ in the cytosol. 3-hydroxyacyl-CoA dehydrogenase (3-oxotetradecanoyl-CoA) (EC 1.1.1.35), encoded by (BD12_RS11205 and unknown gene) or BD12_RS11205.
- (S)-3-Hydroxytetradecanoyl-CoA <-> H2O + trans-Tetradec-2-enoyl-CoA in the cytosol. 3-hydroxyacyl-CoA dehydratase (3-hydroxytetradecanoyl-CoA) (EC 4.2.1.17), encoded by BD12_RS11205.
- 3-oxopalmitoyl-CoA(4-) + H+ + NADH <-> (S)-3-Hydroxyhexadecanoyl-CoA + NAD+ in the cytosol. 3-hydroxyacyl-CoA dehydrogenase (3-oxohexadecanoyl-CoA) (EC 1.1.1.35), encoded by (BD12_RS11205 and unknown gene) or BD12_RS11205.
- (S)-3-Hydroxyhexadecanoyl-CoA <-> H2O + trans-Hexadec-2-enoyl-CoA in the cytosol. 3-hydroxyacyl-CoA dehydratase (3-hydroxyhexadecanoyl-CoA) (EC 4.2.1.17), encoded by BD12_RS11205.
- (3S)-3-Hydroxyadipyl-CoA + NAD+ -> H+ + NADH + 3-Oxoadipyl-CoA in the cytosol. 3-hydroxyadipyl-CoA dehydrogenase (NADH) (EC 1.1.1.35), encoded by (unknown gene and BD12_RS11205) or BD12_RS11205.
- docosanoylcoa + H2O <-> CoA + Behenic acid + H+ in the cytosol. Palmitoyl Coenzyme A Hydrolase, encoded by BD12_RS21590 or BD12_RS12060.
- H2O + tetracosanoyl-CoA (n-C24:0CoA) <-> CoA + H+ + lignocerate in the cytosol. Palmitoyl Coenzyme A Hydrolase (EC 3.1.2.2), encoded by BD12_RS12060 or BD12_RS21590.
- H2O + nervonyl coenzyme A <-> CoA + H+ + nervonate in the cytosol. RE3237, encoded by BD12_RS12060 or BD12_RS21590.
- 11-cis-eicosenoyl-CoA + H2O <-> Eicosenoic acid + CoA + H+ in the cytosol. RE3238, encoded by BD12_RS21590 or BD12_RS12060.
- cis-13-docosenoyl-CoA + H2O <-> CoA + docosenoic acid (C22:1) + H+ in the cytosol. RE3239, encoded by BD12_RS21590 or BD12_RS12060.

Subsystem: Fatty acid synthesis